One subsystem of iECO111_1330 (pascalaldo/bigg_models_data), a genome-scale metabolic model of an organism or community that the file does not name: 128 reactions and 46 genes.

1. 3-oxoacyl-[acyl-carrier-protein] reductase (n-C4:0), EC 1.1.1.100
   Nicotinamide adenine dinucleotide phosphate - reduced + Acetoacetyl-ACP + H+ ⇌ Nicotinamide adenine dinucleotide phosphate + (3R)-3-Hydroxyacyl-[acyl-carrier protein]  (cytosol)
   Genes: ECO111_1370

2. 3-hydroxyacyl-[acyl-carrier-protein] dehydratase (n-C4:0), EC 4.2.1.58
   (3R)-3-Hydroxyacyl-[acyl-carrier protein] → But-2-enoyl-[acyl-carrier protein] + H2O  (cytosol)
   Genes: ECO111_1022 or ECO111_0181

3. enoyl-[acyl-carrier-protein] reductase (NADH) (n-C4:0), EC 2.3.1.-
   But-2-enoyl-[acyl-carrier protein] + Nicotinamide adenine dinucleotide - reduced + H+ → Nicotinamide adenine dinucleotide + Butyryl-ACP (n-C4:0ACP)  (cytosol)
   Genes: ECO111_1671

4. 3-oxoacyl-[acyl-carrier-protein] synthase (n-C6:0), EC 2.3.1.86
   Malonyl-[acyl-carrier protein] + Butyryl-ACP (n-C4:0ACP) + H+ → CO2 + 3-Oxohexanoyl-[acyl-carrier protein] + acyl carrier protein  (cytosol)
   Genes: ECO111_1372 or ECO111_3071

5. 3-oxoacyl-[acyl-carrier-protein] reductase (n-C6:0), EC 1.1.1.100, 2.3.1.-, 2.3.1.85
   Nicotinamide adenine dinucleotide phosphate - reduced + 3-Oxohexanoyl-[acyl-carrier protein] + H+ ⇌ (R)-3-Hydroxyhexanoyl-[acyl-carrier protein] + Nicotinamide adenine dinucleotide phosphate  (cytosol)
   Genes: ECO111_1370

6. 3-hydroxyacyl-[acyl-carrier-protein] dehydratase (n-C6:0), EC 2.3.1.-, 2.3.1.85, 2.3.1.86
   (R)-3-Hydroxyhexanoyl-[acyl-carrier protein] → H2O + trans-Hex-2-enoyl-[acyl-carrier protein]  (cytosol)
   Genes: ECO111_1022 or ECO111_0181

7. enoyl-[acyl-carrier-protein] reductase (NADH) (n-C6:0), EC 2.3.1.-
   trans-Hex-2-enoyl-[acyl-carrier protein] + Nicotinamide adenine dinucleotide - reduced + H+ → Nicotinamide adenine dinucleotide + Hexanoyl-ACP (n-C6:0ACP)  (cytosol)
   Genes: ECO111_1671

8. 3-oxoacyl-[acyl-carrier-protein] synthase (n-C8:0), EC 2.3.1.86
   Malonyl-[acyl-carrier protein] + H+ + Hexanoyl-ACP (n-C6:0ACP) → 3-Oxooctanoyl-[acyl-carrier protein] + CO2 + acyl carrier protein  (cytosol)
   Genes: ECO111_3071 or ECO111_1372

9. 3-oxoacyl-[acyl-carrier-protein] reductase (n-C8:0), EC 1.1.1.100, 2.3.1.-, 2.3.1.85
   3-Oxooctanoyl-[acyl-carrier protein] + Nicotinamide adenine dinucleotide phosphate - reduced + H+ ⇌ Nicotinamide adenine dinucleotide phosphate + (R)-3-Hydroxyoctanoyl-[acyl-carrier protein]  (cytosol)
   Genes: ECO111_1370

10. 3-hydroxyacyl-[acyl-carrier-protein] dehydratase (n-C8:0), EC 2.3.1.-, 2.3.1.85, 2.3.1.86
   (R)-3-Hydroxyoctanoyl-[acyl-carrier protein] → H2O + trans-Oct-2-enoyl-[acyl-carrier protein]  (cytosol)
   Genes: ECO111_1022 or ECO111_0181

11. enoyl-[acyl-carrier-protein] reductase (NADH) (n-C8:0), EC 2.3.1.-
   Nicotinamide adenine dinucleotide - reduced + H+ + trans-Oct-2-enoyl-[acyl-carrier protein] → Octanoyl-ACP (n-C8:0ACP) + Nicotinamide adenine dinucleotide  (cytosol)
   Genes: ECO111_1671

12. 3-oxoacyl-[acyl-carrier-protein] synthase (n-C10:0), EC 2.3.1.86
   Malonyl-[acyl-carrier protein] + Octanoyl-ACP (n-C8:0ACP) + H+ → CO2 + acyl carrier protein + 3-Oxodecanoyl-[acyl-carrier protein]  (cytosol)
   Genes: ECO111_3071 or ECO111_1372

13. 3-oxoacyl-[acyl-carrier-protein] reductase (n-C10:0), EC 1.1.1.100, 2.3.1.-, 2.3.1.85
   Nicotinamide adenine dinucleotide phosphate - reduced + H+ + 3-Oxodecanoyl-[acyl-carrier protein] ⇌ Nicotinamide adenine dinucleotide phosphate + (R)-3-Hydroxydecanoyl-[acyl-carrier protein]  (cytosol)
   Genes: ECO111_1370

14. 3-hydroxyacyl-[acyl-carrier-protein] dehydratase (n-C10:0), EC 2.3.1.-, 2.3.1.85, 2.3.1.86
   (R)-3-Hydroxydecanoyl-[acyl-carrier protein] → trans-Dec-2-enoyl-[acyl-carrier protein] + H2O  (cytosol)
   Genes: ECO111_1022 or ECO111_0181

15. enoyl-[acyl-carrier-protein] reductase (NADH) (n-C10:0), EC 2.3.1.-
   trans-Dec-2-enoyl-[acyl-carrier protein] + Nicotinamide adenine dinucleotide - reduced + H+ → Nicotinamide adenine dinucleotide + Decanoyl-ACP (n-C10:0ACP)  (cytosol)
   Genes: ECO111_1671

16. 3-oxoacyl-[acyl-carrier-protein] synthase (n-C12:0), EC 2.3.1.86
   Malonyl-[acyl-carrier protein] + H+ + Decanoyl-ACP (n-C10:0ACP) → CO2 + acyl carrier protein + 3-Oxododecanoyl-[acyl-carrier protein]  (cytosol)
   Genes: ECO111_1372 or ECO111_3071

17. 3-oxoacyl-[acyl-carrier-protein] reductase (n-C12:0), EC 1.1.1.100, 2.3.1.-, 2.3.1.85
   Nicotinamide adenine dinucleotide phosphate - reduced + H+ + 3-Oxododecanoyl-[acyl-carrier protein] ⇌ Nicotinamide adenine dinucleotide phosphate + (R)-3-Hydroxydodecanoyl-[acyl-carrier protein]  (cytosol)
   Genes: ECO111_1370

18. 3-hydroxyacyl-[acyl-carrier-protein] dehydratase (n-C12:0), EC 2.3.1.-, 2.3.1.85, 2.3.1.86
   (R)-3-Hydroxydodecanoyl-[acyl-carrier protein] → H2O + trans-Dodec-2-enoyl-[acyl-carrier protein]  (cytosol)
   Genes: ECO111_0181 or ECO111_1022

19. enoyl-[acyl-carrier-protein] reductase (NADH) (n-C12:0), EC 2.3.1.-
   Nicotinamide adenine dinucleotide - reduced + trans-Dodec-2-enoyl-[acyl-carrier protein] + H+ → Dodecanoyl-ACP (n-C12:0ACP) + Nicotinamide adenine dinucleotide  (cytosol)
   Genes: ECO111_1671

20. 3-oxoacyl-[acyl-carrier-protein] synthase (n-C14:0), EC 2.3.1.86
   Malonyl-[acyl-carrier protein] + Dodecanoyl-ACP (n-C12:0ACP) + H+ → 3-Oxotetradecanoyl-[acyl-carrier protein] + CO2 + acyl carrier protein  (cytosol)
   Genes: ECO111_3071 or ECO111_1372

21. 3-oxoacyl-[acyl-carrier-protein] reductase (n-C14:0), EC 1.1.1.100, 2.3.1.-, 2.3.1.85
   3-Oxotetradecanoyl-[acyl-carrier protein] + Nicotinamide adenine dinucleotide phosphate - reduced + H+ ⇌ Nicotinamide adenine dinucleotide phosphate + (R)-3-Hydroxytetradecanoyl-[acyl-carrier protein]  (cytosol)
   Genes: ECO111_1370

22. 3-hydroxyacyl-[acyl-carrier-protein] dehydratase (n-C14:0), EC 2.3.1.-, 2.3.1.85, 2.3.1.86
   (R)-3-Hydroxytetradecanoyl-[acyl-carrier protein] → H2O + trans-Tetradec-2-enoyl-[acyl-carrier protein]  (cytosol)
   Genes: ECO111_1022 or ECO111_0181

23. enoyl-[acyl-carrier-protein] reductase (NADH) (n-C14:0), EC 2.3.1.-
   trans-Tetradec-2-enoyl-[acyl-carrier protein] + Nicotinamide adenine dinucleotide - reduced + H+ → Myristoyl-ACP (n-C14:0ACP) + Nicotinamide adenine dinucleotide  (cytosol)
   Genes: ECO111_1671

24. 3-oxoacyl-[acyl-carrier-protein] synthase (n-C16:0), EC 2.3.1.86
   Myristoyl-ACP (n-C14:0ACP) + Malonyl-[acyl-carrier protein] + H+ → CO2 + 3-Oxohexadecanoyl-[acyl-carrier protein] + acyl carrier protein  (cytosol)
   Genes: ECO111_3071 or ECO111_1372

25. 3-oxoacyl-[acyl-carrier-protein] reductase (n-C16:0), EC 1.1.1.100, 2.3.1.-, 2.3.1.85
   Nicotinamide adenine dinucleotide phosphate - reduced + 3-Oxohexadecanoyl-[acyl-carrier protein] + H+ ⇌ Nicotinamide adenine dinucleotide phosphate + R-3-hydroxypalmitoyl-[acyl-carrier protein]  (cytosol)
   Genes: ECO111_1370

26. 3-hydroxyacyl-[acyl-carrier-protein] dehydratase (n-C16:0), EC 2.3.1.-, 2.3.1.85, 2.3.1.86
   R-3-hydroxypalmitoyl-[acyl-carrier protein] → H2O + trans-Hexadec-2-enoyl-[acyl-carrier protein]  (cytosol)
   Genes: ECO111_1022 or ECO111_0181

27. enoyl-[acyl-carrier-protein] reductase (NADH) (n-C16:0), EC 1.3.1.9
   trans-Hexadec-2-enoyl-[acyl-carrier protein] + Nicotinamide adenine dinucleotide - reduced + H+ → Palmitoyl-ACP (n-C16:0ACP) + Nicotinamide adenine dinucleotide  (cytosol)
   Genes: ECO111_1671

28. 3-oxoacyl-[acyl-carrier-protein] synthase (n-C18:0), EC 2.3.1.41
   Palmitoyl-ACP (n-C16:0ACP) + Malonyl-[acyl-carrier protein] + H+ → 3-Oxooctadecanoyl-[acyl-carrier protein] + CO2 + acyl carrier protein  (cytosol)
   Genes: ECO111_1372 or ECO111_3071

29. 3-oxoacyl-[acyl-carrier-protein] reductase (n-C18:0), EC 1.1.1.100
   3-Oxooctadecanoyl-[acyl-carrier protein] + Nicotinamide adenine dinucleotide phosphate - reduced + H+ ⇌ Nicotinamide adenine dinucleotide phosphate + (R)-3-Hydroxyoctadecanoyl-[acyl-carrier protein]  (cytosol)
   Genes: ECO111_1370

30. 3-hydroxyacyl-[acyl-carrier-protein] dehydratase (n-C18:0), EC 2.3.1.-, 4.2.1.-, 4.2.1.61
   (R)-3-Hydroxyoctadecanoyl-[acyl-carrier protein] → trans-octadec-2-enoyl-[acyl-carrier protein] + H2O  (cytosol)
   Genes: ECO111_1022 or ECO111_0181

31. enoyl-[acyl-carrier-protein] reductase (NADH) (n-C18:0), EC 1.3.1.9
   Nicotinamide adenine dinucleotide - reduced + trans-octadec-2-enoyl-[acyl-carrier protein] + H+ → Nicotinamide adenine dinucleotide + Octadecanoyl-ACP (n-C18:0ACP)  (cytosol)
   Genes: ECO111_1671

32. enoyl-[acyl-carrier-protein] reductase (NADPH) (n-C18:0), EC 1.3.1.10
   Nicotinamide adenine dinucleotide phosphate - reduced + trans-octadec-2-enoyl-[acyl-carrier protein] + H+ → Nicotinamide adenine dinucleotide phosphate + Octadecanoyl-ACP (n-C18:0ACP)  (cytosol)
   Genes: ECO111_1671

33. acyl-[acyl-carrier-protein] synthetase (n-C14:0), EC 6.2.1.20
   ATP + tetradecanoate (n-C14:0) + acyl carrier protein → Myristoyl-ACP (n-C14:0ACP) + AMP + Diphosphate  (cytosol)
   Genes: ECO111_3565 and ECO111_1371

34. fatty-acyl-ACP hydrolase, EC 3.1.2.14
   Myristoyl-ACP (n-C14:0ACP) + H2O → tetradecanoate (n-C14:0) + H+ + acyl carrier protein  (cytosol)
   Genes: ECO111_0434

35. acyl-[acyl-carrier-protein] synthetase  (n-C14:1), EC 6.2.1.20
   ATP + tetradecenoate (n-C14:1) + acyl carrier protein → cis-tetradec-7-enoyl-[acyl-carrier protein] (n-C14:1) + AMP + Diphosphate  (cytosol)
   Genes: ECO111_3565 and ECO111_1371

36. 3-oxoacyl-[acyl-carrier-protein] synthase (n-C16:1), EC 2.3.1.41
   Malonyl-[acyl-carrier protein] + cis-tetradec-7-enoyl-[acyl-carrier protein] (n-C14:1) + H+ → 3-oxo-cis-palm-9-eoyl-[acyl-carrier protein] + CO2 + acyl carrier protein  (cytosol)
   Genes: ECO111_3071

37. 3-oxoacyl-[acyl-carrier-protein] reductase (n-C16:1), EC 1.1.1.100
   Nicotinamide adenine dinucleotide phosphate - reduced + 3-oxo-cis-palm-9-eoyl-[acyl-carrier protein] + H+ → Nicotinamide adenine dinucleotide phosphate + (R)-3-hydroxy-cis-palm-9-eoyl-[acyl-carrier protein]  (cytosol)
   Genes: ECO111_1370

38. 3-hydroxyacyl-[acyl-carrier-protein] dehydratase (n-C16:1), EC 4.2.1.61
   (R)-3-hydroxy-cis-palm-9-eoyl-[acyl-carrier protein] → H2O + trans-3-cis-9-palmitoleoyl-[acyl-carrier protein]  (cytosol)
   Genes: ECO111_0181 or ECO111_1022

39. enoyl-[acyl-carrier-protein] reductase (NADH) (n-C16:1), EC 1.3.1.9
   trans-3-cis-9-palmitoleoyl-[acyl-carrier protein] + Nicotinamide adenine dinucleotide - reduced + H+ → Nicotinamide adenine dinucleotide + cis-hexadec-9-enoyl-[acyl-carrier protein] (n-C16:1)  (cytosol)
   Genes: ECO111_1671

40. 3-oxoacyl-[acyl-carrier-protein] synthase (n-C18:1), EC 2.3.1.179
   Malonyl-[acyl-carrier protein] + cis-hexadec-9-enoyl-[acyl-carrier protein] (n-C16:1) + H+ → CO2 + 3-oxo-cis-vacc-11-enoyl-[acyl-carrier protein] + acyl carrier protein  (cytosol)
   Genes: ECO111_1372

41. 3-oxoacyl-[acyl-carrier-protein] reductase (n-C18:1), EC 1.1.1.100
   Nicotinamide adenine dinucleotide phosphate - reduced + 3-oxo-cis-vacc-11-enoyl-[acyl-carrier protein] + H+ → (R)-3-hydroxy-cis-vacc-11-enoyl-[acyl-carrier protein] + Nicotinamide adenine dinucleotide phosphate  (cytosol)
   Genes: ECO111_1370

42. 3-hydroxyacyl-[acyl-carrier-protein] dehydratase (n-C18:1), EC 4.2.1.61
   (R)-3-hydroxy-cis-vacc-11-enoyl-[acyl-carrier protein] → trans-3-cis-11-vacceoyl-[acyl-carrier protein] + H2O  (cytosol)
   Genes: ECO111_1022 or ECO111_0181

43. enoyl-[acyl-carrier-protein] reductase (NADH) (n-C18:1), EC 1.3.1.9
   Nicotinamide adenine dinucleotide - reduced + H+ + trans-3-cis-11-vacceoyl-[acyl-carrier protein] → Nicotinamide adenine dinucleotide + cis-octadec-11-enoyl-[acyl-carrier protein] (n-C18:1)  (cytosol)
   Genes: ECO111_1671

44. enoyl-[acyl-carrier-protein] reductase (NADPH) (n-C18:1), EC 1.3.1.10
   Nicotinamide adenine dinucleotide phosphate - reduced + H+ + trans-3-cis-11-vacceoyl-[acyl-carrier protein] → Nicotinamide adenine dinucleotide phosphate + cis-octadec-11-enoyl-[acyl-carrier protein] (n-C18:1)  (cytosol)
   Genes: ECO111_1671

45. acyl-[acyl-carrier-protein] synthetase  (n-C16:0), EC 6.2.1.20
   ATP + acyl carrier protein + Hexadecanoate (n-C16:0) → Palmitoyl-ACP (n-C16:0ACP) + AMP + Diphosphate  (cytosol)
   Genes: ECO111_3565 and ECO111_1371

46. fatty-acyl-ACP hydrolase, EC 3.1.2.14
   Palmitoyl-ACP (n-C16:0ACP) + H2O → acyl carrier protein + H+ + Hexadecanoate (n-C16:0)  (cytosol)
   Genes: ECO111_0434

47. acyl-[acyl-carrier-protein] synthetase  (n-C16:1)
   ATP + Hexadecenoate (n-C16:1) + acyl carrier protein → Diphosphate + AMP + cis-hexadec-9-enoyl-[acyl-carrier protein] (n-C16:1)  (cytosol)
   Genes: ECO111_3565 and ECO111_1371

48. fatty-acyl-ACP hydrolase, EC 3.1.2.14
   cis-hexadec-9-enoyl-[acyl-carrier protein] (n-C16:1) + H2O → Hexadecenoate (n-C16:1) + H+ + acyl carrier protein  (cytosol)
   Genes: ECO111_0434

49. acyl-[acyl-carrier-protein] synthetase  (n-C18:1)
   ATP + octadecenoate (n-C18:1) + acyl carrier protein → AMP + cis-octadec-11-enoyl-[acyl-carrier protein] (n-C18:1) + Diphosphate  (cytosol)
   Genes: ECO111_3565 and ECO111_1371

50. acyl-[acyl-carrier-protein] synthetase  (n-C18:0), EC 6.2.1.20
   ATP + octadecanoate (n-C18:0) + acyl carrier protein → Octadecanoyl-ACP (n-C18:0ACP) + AMP + Diphosphate  (cytosol)
   Genes: ECO111_3565 and ECO111_1371

51. acyl-[acyl-carrier-protein] synthetase  (n-C12:0), EC 6.2.1.
   ATP + acyl carrier protein + Dodecanoate (n-C12:0) → Dodecanoyl-ACP (n-C12:0ACP) + AMP + Diphosphate  (cytosol)
   Genes: ECO111_3565 and ECO111_1371

52. fatty-acyl-ACP hydrolase, EC 3.1.2.21
   Dodecanoyl-ACP (n-C12:0ACP) + H2O → H+ + acyl carrier protein + Dodecanoate (n-C12:0)  (cytosol)
   Genes: ECO111_0434

53. acyl-[acyl-carrier-protein] synthetase  (n-C10:0), EC 6.2.1.20
   ATP + Decanoate (n-C10:0) + acyl carrier protein → Decanoyl-ACP (n-C10:0ACP) + AMP + Diphosphate  (cytosol)
   Genes: ECO111_3565 and ECO111_1371

54. fatty-acyl-ACP hydrolase, EC 3.1.2.21
   H2O + Decanoyl-ACP (n-C10:0ACP) → Decanoate (n-C10:0) + H+ + acyl carrier protein  (cytosol)
   Genes: ECO111_0434

55. acyl-[acyl-carrier-protein] synthetase  (n-C8:0), EC 6.2.1.
   ATP + acyl carrier protein + octanoate (n-C8:0) → Octanoyl-ACP (n-C8:0ACP) + AMP + Diphosphate  (cytosol)
   Genes: ECO111_3565 and ECO111_1371

56. fatty-acyl-ACP hydrolase, EC 3.1.2.21
   Octanoyl-ACP (n-C8:0ACP) + H2O → H+ + acyl carrier protein + octanoate (n-C8:0)  (cytosol)
   Genes: ECO111_0434

57. enoyl-[acyl-carrier-protein] reductase (NADPH) (n-C16:1), EC 1.3.1.10
   trans-3-cis-9-palmitoleoyl-[acyl-carrier protein] + Nicotinamide adenine dinucleotide phosphate - reduced + H+ → Nicotinamide adenine dinucleotide phosphate + cis-hexadec-9-enoyl-[acyl-carrier protein] (n-C16:1)  (cytosol)
   Genes: ECO111_1671

58. fatty-acyl-ACP hydrolase, EC 3.1.2.14
   cis-tetradec-7-enoyl-[acyl-carrier protein] (n-C14:1) + H2O → tetradecenoate (n-C14:1) + H+ + acyl carrier protein  (cytosol)
   Genes: ECO111_0434

59. enoyl-[acyl-carrier-protein] reductase (NADPH) (n-C16:0), EC 1.3.1.10
   Nicotinamide adenine dinucleotide phosphate - reduced + trans-Hexadec-2-enoyl-[acyl-carrier protein] + H+ → Palmitoyl-ACP (n-C16:0ACP) + Nicotinamide adenine dinucleotide phosphate  (cytosol)
   Genes: ECO111_1671

60. enoyl-[acyl-carrier-protein] reductase (NADPH) (n-C14:0), EC 2.3.1.86
   trans-Tetradec-2-enoyl-[acyl-carrier protein] + Nicotinamide adenine dinucleotide phosphate - reduced + H+ → Myristoyl-ACP (n-C14:0ACP) + Nicotinamide adenine dinucleotide phosphate  (cytosol)
   Genes: ECO111_1671

61. enoyl-[acyl-carrier-protein] reductase (NADPH) (n-C12:0), EC 2.3.1.86
   Nicotinamide adenine dinucleotide phosphate - reduced + trans-Dodec-2-enoyl-[acyl-carrier protein] + H+ → Nicotinamide adenine dinucleotide phosphate + Dodecanoyl-ACP (n-C12:0ACP)  (cytosol)
   Genes: ECO111_1671

62. enoyl-[acyl-carrier-protein] reductase (NADPH) (n-C10:0), EC 2.3.1.86
   trans-Dec-2-enoyl-[acyl-carrier protein] + Nicotinamide adenine dinucleotide phosphate - reduced + H+ → Nicotinamide adenine dinucleotide phosphate + Decanoyl-ACP (n-C10:0ACP)  (cytosol)
   Genes: ECO111_1671

63. trans-2-decenoyl-ACP isomerase
   trans-Dec-2-enoyl-[acyl-carrier protein] ⇌ cis-dec-3-enoyl-[acyl-carrier protein] (n-C10:1)  (cytosol)
   Genes: ECO111_1022

64. 3-oxoacyl-[acyl-carrier-protein] synthase (n-C12:1), EC 2.3.1.41
   Malonyl-[acyl-carrier protein] + H+ + cis-dec-3-enoyl-[acyl-carrier protein] (n-C10:1) → CO2 + 3-oxo-cis-dodec-5-enoyl-[acyl-carrier protein] + acyl carrier protein  (cytosol)
   Genes: ECO111_3071

65. 3-oxoacyl-[acyl-carrier-protein] reductase (n-C12:1), EC 1.1.1.100
   Nicotinamide adenine dinucleotide phosphate - reduced + 3-oxo-cis-dodec-5-enoyl-[acyl-carrier protein] + H+ → Nicotinamide adenine dinucleotide phosphate + (R)-3-hydroxy-cis-dodec-5-enoyl-[acyl-carrier protein]  (cytosol)
   Genes: ECO111_1370

66. 3-hydroxyacyl-[acyl-carrier-protein] dehydratase (n-C12:1), EC 4.2.1.61
   (R)-3-hydroxy-cis-dodec-5-enoyl-[acyl-carrier protein] → H2O + trans-3-cis-5-dodecenoyl-[acyl-carrier protein]  (cytosol)
   Genes: ECO111_0181 or ECO111_1022

67. enoyl-[acyl-carrier-protein] reductase (NADH) (n-C12:1), EC 1.3.1.9
   Nicotinamide adenine dinucleotide - reduced + trans-3-cis-5-dodecenoyl-[acyl-carrier protein] + H+ → Nicotinamide adenine dinucleotide + cis-dodec-5-enoyl-[acyl-carrier protein] (n-C12:1)  (cytosol)
   Genes: ECO111_1671

68. 3-oxoacyl-[acyl-carrier-protein] synthase (n-C14:1), EC 2.3.1.41
   Malonyl-[acyl-carrier protein] + cis-dodec-5-enoyl-[acyl-carrier protein] (n-C12:1) + H+ → CO2 + acyl carrier protein + 3-oxo-cis-myristol-7-eoyl-[acyl-carrier protein]  (cytosol)
   Genes: ECO111_3071

69. 3-oxoacyl-[acyl-carrier-protein] reductase (n-C14:1), EC 1.1.1.100
   Nicotinamide adenine dinucleotide phosphate - reduced + H+ + 3-oxo-cis-myristol-7-eoyl-[acyl-carrier protein] → Nicotinamide adenine dinucleotide phosphate + (R)-3-hydroxy-cis-myristol-7-eoyl-[acyl-carrier protein]  (cytosol)
   Genes: ECO111_1370

70. 3-hydroxyacyl-[acyl-carrier-protein] dehydratase (n-C14:1), EC 4.2.1.61
   (R)-3-hydroxy-cis-myristol-7-eoyl-[acyl-carrier protein] → H2O + trans-3-cis-7-myristoleoyl-[acyl-carrier protein]  (cytosol)
   Genes: ECO111_1022 or ECO111_0181

71. enoyl-[acyl-carrier-protein] reductase (NADH) (n-C14:1), EC 1.3.1.9
   Nicotinamide adenine dinucleotide - reduced + trans-3-cis-7-myristoleoyl-[acyl-carrier protein] + H+ → Nicotinamide adenine dinucleotide + cis-tetradec-7-enoyl-[acyl-carrier protein] (n-C14:1)  (cytosol)
   Genes: ECO111_1671

72. enoyl-[acyl-carrier-protein] reductase (NADPH) (n-C14:1), EC 1.3.1.10
   Nicotinamide adenine dinucleotide phosphate - reduced + H+ + trans-3-cis-7-myristoleoyl-[acyl-carrier protein] → Nicotinamide adenine dinucleotide phosphate + cis-tetradec-7-enoyl-[acyl-carrier protein] (n-C14:1)  (cytosol)
   Genes: ECO111_1671

73. enoyl-[acyl-carrier-protein] reductase (NADPH) (n-C12:1), EC 1.3.1.10
   Nicotinamide adenine dinucleotide phosphate - reduced + trans-3-cis-5-dodecenoyl-[acyl-carrier protein] + H+ → Nicotinamide adenine dinucleotide phosphate + cis-dodec-5-enoyl-[acyl-carrier protein] (n-C12:1)  (cytosol)
   Genes: ECO111_1671

74. enoyl-[acyl-carrier-protein] reductase (NADPH) (n-C8:0), EC 2.3.1.86
   Nicotinamide adenine dinucleotide phosphate - reduced + H+ + trans-Oct-2-enoyl-[acyl-carrier protein] → Octanoyl-ACP (n-C8:0ACP) + Nicotinamide adenine dinucleotide phosphate  (cytosol)
   Genes: ECO111_1671

75. enoyl-[acyl-carrier-protein] reductase (NADPH) (n-C6:0), EC 2.3.1.86
   trans-Hex-2-enoyl-[acyl-carrier protein] + Nicotinamide adenine dinucleotide phosphate - reduced + H+ → Nicotinamide adenine dinucleotide phosphate + Hexanoyl-ACP (n-C6:0ACP)  (cytosol)
   Genes: ECO111_1671

76. enoyl-[acyl-carrier-protein] reductase (NADPH) (n-C4:0), EC 2.3.1.86
   Nicotinamide adenine dinucleotide phosphate - reduced + But-2-enoyl-[acyl-carrier protein] + H+ → Nicotinamide adenine dinucleotide phosphate + Butyryl-ACP (n-C4:0ACP)  (cytosol)
   Genes: ECO111_1671

77. D-alanine-D-alanine ligase (reversible), EC 6.3.2.4
   ATP + 2 D-Alanine ⇌ D-Alanyl-D-alanine + Phosphate + H+ + ADP  (cytosol)
   Genes: ECO111_0411 or ECO111_0095

78. UDP-N-acetylmuramoyl-L-alanyl-D-glutamyl-meso-2,6-diaminopimeloyl-D-alanyl-D-alanine synthetase, EC 6.3.2.10
   ATP + D-Alanyl-D-alanine + UDP-N-acetylmuramoyl-L-alanyl-D-gamma-glutamyl-meso-2,6-diaminopimelate → UDP-N-acetylmuramoyl-L-alanyl-D-glutamyl-meso-2,6-diaminopimeloyl-D-alanyl-D-alanine + Phosphate + H+ + ADP  (cytosol)
   Genes: ECO111_0089

79. phospho-N-acetylmuramoyl-pentapeptide-transferase (meso-2,6-diaminopimelate), EC 2.7.8.13
   UDP-N-acetylmuramoyl-L-alanyl-D-glutamyl-meso-2,6-diaminopimeloyl-D-alanyl-D-alanine + Undecaprenyl phosphate → UMP + Undecaprenyl-diphospho-N-acetylmuramoyl-L-alanyl-D-glutamyl-meso-2,6-diaminopimeloyl-D-alanyl-D-alanine  (cytosol)
   Genes: ECO111_0090

80. UDP-N-acetylglucosamine-N-acetylmuramyl-(pentapeptide)pyrophosphoryl-undecaprenol N-acetylglucosamine transferase, EC 2.4.1.227
   UDP-N-acetyl-D-glucosamine + Undecaprenyl-diphospho-N-acetylmuramoyl-L-alanyl-D-glutamyl-meso-2,6-diaminopimeloyl-D-alanyl-D-alanine → Undecaprenyl-diphospho-N-acetylmuramoyl-(N-acetylglucosamine)-L-ala-D-glu-meso-2,6-diaminopimeloyl-D-ala-D-ala + UDP + H+  (cytosol)
   Genes: ECO111_0093

81. Ethanolamine ammonia-lyase, EC 4.3.1.7
   Ethanolamine → Acetaldehyde + Ammonium  (cytosol)
   Genes: ECO111_3169 and ECO111_3170

82. fatty-acid-CoA ligase (decanoate transport via vectoral Co-A coupling)
   ATP [cytosol] + Coenzyme A [cytosol] + H+ [periplasm] + Decanoate (n-C10:0) [periplasm] → H+ [cytosol] + AMP [cytosol] + Diphosphate [cytosol] + Decanoyl-CoA (n-C10:0CoA) [cytosol]
   Genes: ECO111_2311 or ECO111_2171

83. fatty-acid-CoA thioesterase (decanoate), EC 3.1.2.2
   H2O + Decanoyl-CoA (n-C10:0CoA) → Decanoate (n-C10:0) + Coenzyme A + H+  (cytosol)
   Genes: ECO111_0485

84. fatty-acid-CoA ligase (dodecanoate transport via vectoral Co-A coupling)
   Coenzyme A [cytosol] + ATP [cytosol] + H+ [periplasm] + Dodecanoate (n-C12:0) [periplasm] → Dodecanoyl-CoA (n-C12:0CoA) [cytosol] + Diphosphate [cytosol] + H+ [cytosol] + AMP [cytosol]
   Genes: ECO111_2171 or ECO111_2311

85. fatty-acid-CoA thioesterase (dodecanoate), EC 3.1.2.2
   Dodecanoyl-CoA (n-C12:0CoA) + H2O → Coenzyme A + H+ + Dodecanoate (n-C12:0)  (cytosol)
   Genes: ECO111_0485

86. fatty-acid-CoA ligase (tetradecanoate transport via vectoral Co-A coupling)
   ATP [cytosol] + Coenzyme A [cytosol] + H+ [periplasm] + tetradecanoate (n-C14:0) [periplasm] → Diphosphate [cytosol] + H+ [cytosol] + Tetradecanoyl-CoA (n-C14:0CoA) [cytosol] + AMP [cytosol]
   Genes: ECO111_2171 or ECO111_2311

87. fatty-acid-CoA thioesterase (tetradecanoate), EC 3.1.2.2
   H2O + Tetradecanoyl-CoA (n-C14:0CoA) → Coenzyme A + tetradecanoate (n-C14:0) + H+  (cytosol)
   Genes: ECO111_0485

88. fatty-acid-CoA ligase (tetradecenoate transport via vectoral Co-A coupling)
   ATP [cytosol] + Coenzyme A [cytosol] + H+ [periplasm] + tetradecenoate (n-C14:1) [periplasm] → Diphosphate [cytosol] + H+ [cytosol] + AMP [cytosol] + Tetradecenoyl-CoA (n-C14:1CoA) [cytosol]
   Genes: ECO111_2171 or ECO111_2311

89. fatty-acid-CoA thioesterase (tetradecenoate)
   H2O + Tetradecenoyl-CoA (n-C14:1CoA) → Coenzyme A + tetradecenoate (n-C14:1) + H+  (cytosol)
   Genes: ECO111_0485

90. fatty-acid-CoA ligase (hexadecanoate transport via vectoral Co-A coupling)
   ATP [cytosol] + Hexadecanoate (n-C16:0) [periplasm] + H+ [periplasm] + Coenzyme A [cytosol] → Palmitoyl-CoA (n-C16:0CoA) [cytosol] + Diphosphate [cytosol] + H+ [cytosol] + AMP [cytosol]
   Genes: ECO111_2171 or ECO111_2311

91. fatty-acid-CoA thioesterase (hexadecanoate), EC 3.1.2.2, 3.1.2.22
   Palmitoyl-CoA (n-C16:0CoA) + H2O → Coenzyme A + Hexadecanoate (n-C16:0) + H+  (cytosol)
   Genes: ECO111_0485

92. fatty-acid-CoA ligase (hexadecenoate transport via vectoral Co-A coupling)
   ATP [cytosol] + Hexadecenoate (n-C16:1) [periplasm] + H+ [periplasm] + Coenzyme A [cytosol] → Hexadecenoyl-CoA (n-C16:1CoA) [cytosol] + H+ [cytosol] + Diphosphate [cytosol] + AMP [cytosol]
   Genes: ECO111_2311 or ECO111_2171

93. fatty-acid-CoA thioesterase (hexadecenoate)
   H2O + Hexadecenoyl-CoA (n-C16:1CoA) → Hexadecenoate (n-C16:1) + Coenzyme A + H+  (cytosol)
   Genes: ECO111_0485

94. fatty-acid-CoA ligase (octadecanoate transport via vectoral Co-A coupling)
   ATP [cytosol] + Coenzyme A [cytosol] + H+ [periplasm] + octadecanoate (n-C18:0) [periplasm] → Stearoyl-CoA (n-C18:0CoA) [cytosol] + Diphosphate [cytosol] + H+ [cytosol] + AMP [cytosol]
   Genes: ECO111_2171 or ECO111_2311

95. fatty-acid-CoA thioesterase (octadecanoate), EC 3.1.2.2
   Stearoyl-CoA (n-C18:0CoA) + H2O → Coenzyme A + octadecanoate (n-C18:0) + H+  (cytosol)
   Genes: ECO111_0485

96. fatty-acid-CoA ligase (octadecenoate transport via vectoral Co-A coupling)
   ATP [cytosol] + Coenzyme A [cytosol] + H+ [periplasm] + octadecenoate (n-C18:1) [periplasm] → Octadecenoyl-CoA (n-C18:1CoA) [cytosol] + H+ [cytosol] + Diphosphate [cytosol] + AMP [cytosol]
   Genes: ECO111_2311 or ECO111_2171

97. fatty-acid-CoA thioesterase (octadecenoate)
   Octadecenoyl-CoA (n-C18:1CoA) + H2O → Coenzyme A + octadecenoate (n-C18:1) + H+  (cytosol)
   Genes: ECO111_0485

98. fatty-acid-CoA ligase (hexanoate transport via vectoral Co-A coupling)
   ATP [cytosol] + Coenzyme A [cytosol] + H+ [periplasm] + Hexanoate (n-C6:0) [periplasm] → Hexanoyl-CoA (n-C6:0CoA) [cytosol] + Diphosphate [cytosol] + H+ [cytosol] + AMP [cytosol]
   Genes: ECO111_2311 or ECO111_2171

99. fatty-acid-CoA thioesterase (hexanoate)
   Hexanoyl-CoA (n-C6:0CoA) + H2O → Coenzyme A + Hexanoate (n-C6:0) + H+  (cytosol)
   Genes: ECO111_0485

100. fatty-acid-CoA ligase (octanoate transport via vectoral Co-A coupling)
   ATP [cytosol] + Coenzyme A [cytosol] + H+ [periplasm] + octanoate (n-C8:0) [periplasm] → Octanoyl-CoA (n-C8:0CoA) [cytosol] + H+ [cytosol] + AMP [cytosol] + Diphosphate [cytosol]
   Genes: ECO111_2311 or ECO111_2171

101. fatty-acid-CoA thioesterase (octanoate)
   Octanoyl-CoA (n-C8:0CoA) + H2O → Coenzyme A + H+ + octanoate (n-C8:0)  (cytosol)
   Genes: ECO111_0485

102. glucosamine-1-phosphate N-acetyltransferase, EC 2.3.1.157, 2.3.1.4
   D-Glucosamine 1-phosphate + Acetyl-CoA → Coenzyme A + H+ + N-Acetyl-D-glucosamine 1-phosphate  (cytosol)
   Genes: ECO111_4563

103. UDP-N-acetylglucosamine diphosphorylase, EC 2.7.7.23
   H+ + N-Acetyl-D-glucosamine 1-phosphate + UTP → UDP-N-acetyl-D-glucosamine + Diphosphate  (cytosol)
   Genes: ECO111_4563

104. UDP-N-acetylglucosamine:undecaprenylphosphate N-acetylglucosamine -1-phosphate transferase
   UDP-N-acetyl-D-glucosamine + Undecaprenyl phosphate → UMP + Undecaprenyl diphospho N-acetyl-glucosamine  (cytosol)
   Genes: ECO111_4610

105. UDP-N-acetyl-D-mannosaminuronic acid transferase, EC 2.4.1.180
   Undecaprenyl diphospho N-acetyl-glucosamine + UDP-N-acetyl-D-mannosaminouronate → Undecaprenyl-diphospho-N-acetylglucosamine-N-acetylmannosaminuronate + H+ + UDP  (cytosol)
   Genes: ECO111_4621

106. dTDP-N-4-acetamido-4,6-dideoxy-D-galactose transferase, EC 2.4.1.325
   dTDP-4-acetamido-4,6-dideoxy-D-galactose + Undecaprenyl-diphospho-N-acetylglucosamine-N-acetylmannosaminuronate → Undecaprenyl-diphospho N-acetylglucosamine-N-acetylmannosaminuronate-N-acetamido-4,6-dideoxy-D-galactose + H+ + dTDP  (cytosol)
   Genes: ECO111_4619

107. UDP-N-acetylglucosamine 2-epimerase, EC 5.1.3.14
   UDP-N-acetyl-D-glucosamine ⇌ UDP-N-acetyl-D-mannosamine  (cytosol)
   Genes: ECO111_4612

108. UDP-N-acetyl-D-mannosamine oxidoreductase, EC 1.1.1.336
   H2O + 2 Nicotinamide adenine dinucleotide + UDP-N-acetyl-D-mannosamine → UDP-N-acetyl-D-mannosaminouronate + 2 Nicotinamide adenine dinucleotide - reduced + 3 H+  (cytosol)
   Genes: ECO111_4613

109. UDP-N-acetylglucosamine 1-carboxyvinyltransferase, EC 2.5.1.7
   UDP-N-acetyl-D-glucosamine + Phosphoenolpyruvate → UDP-N-acetyl-3-O-(1-carboxyvinyl)-D-glucosamine + Phosphate  (cytosol)
   Genes: ECO111_4014

110. UDP-N-acetylenolpyruvoylglucosamine reductase, EC 1.3.1.98
   Nicotinamide adenine dinucleotide phosphate - reduced + UDP-N-acetyl-3-O-(1-carboxyvinyl)-D-glucosamine + H+ → Nicotinamide adenine dinucleotide phosphate + UDP-N-acetylmuramate  (cytosol)
   Genes: ECO111_4793

111. UDP-N-acetylmuramoyl-L-alanine synthetase, EC 6.3.2.8
   ATP + L-Alanine + UDP-N-acetylmuramate → H+ + UDP-N-acetylmuramoyl-L-alanine + Phosphate + ADP  (cytosol)
   Genes: ECO111_0094

112. UDP-N-acetylmuramoyl-L-alanyl-D-glutamate synthetase, EC 6.3.2.9
   ATP + D-Glutamate + UDP-N-acetylmuramoyl-L-alanine → H+ + UDP-N-acetylmuramoyl-L-alanyl-D-glutamate + Phosphate + ADP  (cytosol)
   Genes: ECO111_0091

113. UDP-N-acetylmuramoyl-L-alanyl-D-glutamyl-meso-2,6-diaminopimelate synthetase, EC 6.3.2.13
   ATP + meso-2,6-Diaminoheptanedioate + UDP-N-acetylmuramoyl-L-alanyl-D-glutamate → UDP-N-acetylmuramoyl-L-alanyl-D-gamma-glutamyl-meso-2,6-diaminopimelate + Phosphate + H+ + ADP  (cytosol)
   Genes: ECO111_0088

114. glucose-1-phosphate thymidylyltransferase, EC 2.7.7.24
   D-Glucose 1-phosphate + dTTP + H+ → dTDPglucose + Diphosphate  (cytosol)
   Genes: ECO111_4615

115. dTDPglucose 4,6-dehydratase, EC 4.2.1.46
   dTDPglucose → H2O + dTDP-4-dehydro-6-deoxy-D-glucose  (cytosol)
   Genes: ECO111_4614

116. dTDP-4-amino-4,6-dideoxy-D-glucose transaminase, EC 2.6.1.59
   dTDP-4-dehydro-6-deoxy-D-glucose + L-Glutamate → dTDP-4-amino-4,6-dideoxy-D-galactose + 2-Oxoglutarate  (cytosol)
   Genes: ECO111_4617

117. dTDP-4-amino-4,6-dideoxy-D-glucose acetyltransferase, EC 2.3.1.210
   dTDP-4-amino-4,6-dideoxy-D-galactose + Acetyl-CoA → Coenzyme A + dTDP-4-acetamido-4,6-dideoxy-D-galactose + H+  (cytosol)
   Genes: ECO111_4616

118. UTP-glucose-1-phosphate uridylyltransferase (irreversible), EC 2.7.7.64, 2.7.7.9
   D-Glucose 1-phosphate + UTP + H+ → Diphosphate + UDPglucose  (cytosol)
   Genes: ECO111_1564

119. UDPglucose 6-dehydrogenase, EC 1.1.1.22
   2 Nicotinamide adenine dinucleotide + UDPglucose + H2O → 2 Nicotinamide adenine dinucleotide - reduced + 3 H+ + UDP-D-glucuronate  (cytosol)
   Genes: ECO111_2754

120. GDP-mannose phyrophosphatase, EC 3.6.1.-, 3.6.1.21
   H2O + GDP-D-mannose → GMP + 2 H+ + D-Mannose 1-phosphate  (cytosol)
   Genes: ECO111_3187

121. glutamine-fructose-6-phosphate transaminase, EC 2.6.1.16
   L-Glutamine + D-Fructose 6-phosphate → L-Glutamate + D-Glucosamine 6-phosphate  (cytosol)
   Genes: ECO111_4562

122. phosphoglucosamine mutase, EC 5.4.2.10
   D-Glucosamine 1-phosphate ⇌ D-Glucosamine 6-phosphate  (cytosol)
   Genes: ECO111_4001

123. glutamate racemase, EC 5.1.1.3
   D-Glutamate ⇌ L-Glutamate  (cytosol)
   Genes: ECO111_4792

124. GDP-D-mannose dehydratase, EC 4.2.1.47
   GDP-D-mannose → H2O + GDP-4-dehydro-6-deoxy-D-mannose  (cytosol)
   Genes: ECO111_2772

125. myo-inositol 1-phosphatase, EC 3.1.3.25
   H2O + 1D-myo-Inositol 1-phosphate → Phosphate + myo-Inositol  (cytosol)
   Genes: ECO111_3257

126. undecaprenyl-diphosphatase
   H2O + Undecaprenyl diphosphate → Undecaprenyl phosphate + Phosphate + H+  (cytosol)
   Genes: ECO111_0909 or ECO111_1659 or ECO111_3880

127. Undecaprenyl phosphate 4-amino-4-deoxy L-arabinose synthase
   uridine 5''-diphospho-{beta}-4-deoxy-4-amino-L-arabinose + Undecaprenyl phosphate → UDP + undecaprenyl phosphate-4-amino-4-deoxy-L-arabinose  (cytosol)
   Genes: ECO111_3003

128. undecaprenyl-diphosphatase (periplasm)
   H2O + Undecaprenyl diphosphate → Undecaprenyl phosphate + H+ + Phosphate  (periplasm)
   Genes: ECO111_1659 or ECO111_3880 or ECO111_0909

Subsystem: Cell Envelope Biosynthesis